Carbon metabolism - Blautia producta
KEGG pathway bpro01200
Organism: Blautia producta (Prokaryotes > Bacteria > Clostridia > Blautia)
Derived from the reference map by orthology, which does not show that the pathway is active here.
Class: Pathway map

Carbon metabolism is the most basic aspect of life. This map presents an overall view of central carbon metabolism, where the number of carbons is shown for each compound denoted by a circle, excluding a cofactor (CoA, CoM, THF, or THMPT) that is replaced by an asterisk. The map contains carbon utilization pathways of glycolysis (map00010), pentose phosphate pathway (map00030), and citrate cycle (map00020), and six known carbon fixation pathways (map00710 and map00720) as well as some pathways of methane metabolism (map00680). The six carbon fixation pathways are: (1) reductive pentose phosphate cycle (Calvin cycle) in plants and cyanobacteria that perform oxygenic photosynthesis, (2) reductive citrate cycle in photosynthetic green sulfur bacteria and some chemolithoautotrophs, (3) 3-hydroxypropionate bi-cycle in photosynthetic green nonsulfur bacteria, two variants of 4-hydroxybutyrate pathways in Crenarchaeota called (4) hydroxypropionate-hydroxybutyrate cycle and (5) dicarboxylate-hydroxybutyrate cycle, and (6) reductive acetyl-CoA pathway in methanogenic bacteria.

Pentose phosphate pathway (Pentose phosphate cycle) (module M00004, complete in this genome)
1) beta-D-Glucose 6-phosphate => D-Glucono-1,5-lactone 6-phosphate. beta-D-Glucose 6-phosphate + NADP+ <=> D-Glucono-1,5-lactone 6-phosphate + NADPH + H+ (R02736, EC 1.1.1.363, 1.1.1.49). Catalysed by glucose-6-phosphate 1-dehydrogenase: zwf (PMF13cell1_05487). Alternatively: beta-D-Glucose 6-phosphate + NAD+ <=> D-Glucono-1,5-lactone 6-phosphate + NADH + H+ (R10907, EC 1.1.1.363). Catalysed by glucose-6-phosphate 1-dehydrogenase: zwf.
2) D-Glucono-1,5-lactone 6-phosphate => 6-Phospho-D-gluconate. D-Glucono-1,5-lactone 6-phosphate + H2O <=> 6-Phospho-D-gluconate (R02035, EC 3.1.1.31). Catalysed by 6-phosphogluconolactonase: pgl_2 (PMF13cell1_02780).
3) 6-Phospho-D-gluconate => D-Ribulose 5-phosphate. 6-Phospho-D-gluconate + NADP+ <=> D-Ribulose 5-phosphate + CO2 + NADPH + H+ (R01528, EC 1.1.1.44). Catalysed by 6-phosphogluconate dehydrogenase: gnd (PMF13cell1_05488). Alternatively: 6-Phospho-D-gluconate + NAD+ <=> D-Ribulose 5-phosphate + CO2 + NADH + H+ (R10221, EC 1.1.1.343). Catalysed by 6-phosphogluconate dehydrogenase: gnd.
4) D-Ribulose 5-phosphate <=> D-Xylulose 5-phosphate (R01529, EC 5.1.3.1). Catalysed by ribulose-phosphate 3-epimerase: rpe_1 (PMF13cell1_01343), rpe_2 (PMF13cell1_04934).
5) From the product of step 3: D-Ribulose 5-phosphate <=> D-Ribose 5-phosphate. D-Ribose 5-phosphate <=> D-Ribulose 5-phosphate (R01056, EC 5.3.1.6). Catalysed by ribose 5-phosphate isomerase A: rpiA (PMF13cell1_05490); ribose 5-phosphate isomerase B: ywlF_1 (PMF13cell1_00234), ywlF_2 (PMF13cell1_01508), ywlF_3 (PMF13cell1_02476).
6) D-Ribose 5-phosphate + D-Xylulose 5-phosphate <=> Sedoheptulose 7-phosphate + D-Glyceraldehyde 3-phosphate. Sedoheptulose 7-phosphate + D-Glyceraldehyde 3-phosphate <=> D-Ribose 5-phosphate + D-Xylulose 5-phosphate (R01641, EC 2.2.1.1). Catalysed by transketolase: tkt_3 (PMF13cell1_05151).
7) Sedoheptulose 7-phosphate + D-Glyceraldehyde 3-phosphate <=> D-Erythrose 4-phosphate + D-Fructose 6-phosphate (R08575, EC 2.2.1.2). Catalysed by transaldolase: tal (PMF13cell1_00716).
8) D-Erythrose 4-phosphate + D-Xylulose 5-phosphate <=> D-Fructose 6-phosphate + D-Glyceraldehyde 3-phosphate. D-Fructose 6-phosphate + D-Glyceraldehyde 3-phosphate <=> D-Erythrose 4-phosphate + D-Xylulose 5-phosphate (R01067, EC 2.2.1.1). Catalysed by transketolase: tkt_3.
9) D-Fructose 6-phosphate <=> alpha-D-Glucose 6-phosphate. alpha-D-Glucose 6-phosphate <=> D-Fructose 6-phosphate (R13199, EC 5.3.1.9). Catalysed by glucose-6-phosphate isomerase: pgi_1 (PMF13cell1_00592), pgi_2 (PMF13cell1_01051).
10) alpha-D-Glucose 6-phosphate <=> beta-D-Glucose 6-phosphate (R02739, EC 5.3.1.9). Catalysed by glucose-6-phosphate isomerase: pgi_1, pgi_2.

Glycolysis (Embden-Meyerhof pathway), glucose => pyruvate (module M00001, complete in this genome)
1) alpha-D-Glucose => alpha-D-Glucose 6-phosphate. ATP + alpha-D-Glucose <=> ADP + alpha-D-Glucose 6-phosphate (R01786, EC 2.7.1.2). Catalysed by glucokinase: glcK_1 (PMF13cell1_00799), glcK_3 (PMF13cell1_04845), glcK_4 (PMF13cell1_05332).
2) alpha-D-Glucose 6-phosphate <=> D-Fructose 6-phosphate. Reaction R13199 (pgi_1, pgi_2), as in step 9 of module M00004.
3) D-Fructose 6-phosphate => D-Fructose 1,6-bisphosphate. ATP + D-Fructose 6-phosphate <=> ADP + D-Fructose 1,6-bisphosphate (R00756, EC 2.7.1.11). Catalysed by 6-phosphofructokinase 1: pfkA (PMF13cell1_00586); ATP-dependent phosphofructokinase / diphosphate-dependent phosphofructokinase: pfp_1 (PMF13cell1_00233), pfp_2 (PMF13cell1_03252).
4) D-Fructose 1,6-bisphosphate <=> Glycerone phosphate + D-Glyceraldehyde 3-phosphate (R01068, EC 4.1.2.13). Catalysed by fructose-bisphosphate aldolase, class I: fda (PMF13cell1_03467).
5) Glycerone phosphate <=> D-Glyceraldehyde 3-phosphate. D-Glyceraldehyde 3-phosphate <=> Glycerone phosphate (R01015, EC 5.3.1.1). Catalysed by triosephosphate isomerase (TIM): tpiA_1 (PMF13cell1_01340), tpiA_2 (PMF13cell1_04665).
6) D-Glyceraldehyde 3-phosphate <=> 3-Phospho-D-glyceroyl phosphate. D-Glyceraldehyde 3-phosphate + Orthophosphate + NAD+ <=> 3-Phospho-D-glyceroyl phosphate + NADH + H+ (R01061, EC 1.2.1.12). Catalysed by glyceraldehyde 3-phosphate dehydrogenase (phosphorylating): gap (PMF13cell1_04667).
7) 3-Phospho-D-glyceroyl phosphate <=> 3-Phospho-D-glycerate. ATP + 3-Phospho-D-glycerate <=> ADP + 3-Phospho-D-glyceroyl phosphate (R01512, EC 2.7.2.3). Catalysed by phosphoglycerate kinase: pgk (PMF13cell1_04666).
8) 3-Phospho-D-glycerate <=> 2-Phospho-D-glycerate. 2-Phospho-D-glycerate <=> 3-Phospho-D-glycerate (R01518, EC 5.4.2.12). Catalysed by 2,3-bisphosphoglycerate-independent phosphoglycerate mutase: gpmI_2 (PMF13cell1_04659); 2,3-bisphosphoglycerate-independent phosphoglycerate mutase: gpmI_1 (PMF13cell1_00910).
9) 2-Phospho-D-glycerate <=> Phosphoenolpyruvate. 2-Phospho-D-glycerate <=> Phosphoenolpyruvate + H2O (R00658, EC 4.2.1.11). Catalysed by enolase 1/2/3: eno_1 (PMF13cell1_00435), eno_2 (PMF13cell1_04651).
10) Phosphoenolpyruvate => Pyruvate. ATP + Pyruvate <=> ADP + Phosphoenolpyruvate (R00200, EC 2.7.1.40). Catalysed by pyruvate kinase: pyk (PMF13cell1_02783).

Cysteine biosynthesis, serine => cysteine (module M00021, complete in this genome)
1) L-Serine => O-Acetyl-L-serine. L-Serine + Acetyl-CoA <=> O-Acetyl-L-serine + CoA (R00586, EC 2.3.1.30). Catalysed by serine O-acetyltransferase: cysE (PMF13cell1_02720).
2) O-Acetyl-L-serine + Hydrogen sulfide => L-Cysteine. O-Acetyl-L-serine + Hydrogen sulfide <=> L-Cysteine + Acetate (R00897, EC 2.5.1.47). Catalysed by cysteine synthase: cysK (PMF13cell1_03038).

Phosphate acetyltransferase-acetate kinase pathway, acetyl-CoA => acetate (module M00579, complete in this genome)
1) Acetyl-CoA <=> Acetyl phosphate. Acetyl-CoA + Orthophosphate <=> CoA + Acetyl phosphate (R00230, EC 2.3.1.8). Catalysed by putative phosphotransacetylase: pduL_1 (PMF13cell1_01195), pduL_2 (PMF13cell1_04113).
2) Acetyl phosphate <=> Acetate. ATP + Acetate <=> ADP + Acetyl phosphate (R00315, EC 2.7.2.1). Catalysed by acetate kinase: ackA (PMF13cell1_04369).

Reductive acetyl-CoA pathway (Wood-Ljungdahl pathway) (module M00377, partly present)
1) CO2 <=> CO. CO + H2O + 2 Oxidized ferredoxin <=> CO2 + 2 Reduced ferredoxin + 2 H+ (R07157, EC 1.2.7.4). Catalysed by anaerobic carbon-monoxide dehydrogenase iron sulfur subunit: ydhY_1 (PMF13cell1_02126), dmsB_1 (PMF13cell1_02406), dmsB_3 (PMF13cell1_04202); anaerobic carbon-monoxide dehydrogenase catalytic subunit: cooS1_1 (PMF13cell1_00639), cooS (PMF13cell1_04203), cooS1_2 (PMF13cell1_04285).
2) From the substrate of step 1: CO2 => Formate. Reaction R00134 or R12754. No gene is listed for this step.
3) Formate + Tetrahydrofolate => 10-Formyltetrahydrofolate. Tetrahydrofolate + Formate + ATP <=> ADP + Orthophosphate + 10-Formyltetrahydrofolate (R00943, EC 6.3.4.3). Catalysed by formate--tetrahydrofolate ligase: fhs (PMF13cell1_00811).
4) 10-Formyltetrahydrofolate => 5,10-Methenyltetrahydrofolate. 5,10-Methenyltetrahydrofolate + H2O <=> 10-Formyltetrahydrofolate + H+ (R01655, EC 3.5.4.9). Catalysed by methylenetetrahydrofolate dehydrogenase (NADP+) / methenyltetrahydrofolate cyclohydrolase: folD (PMF13cell1_04275); methenyltetrahydrofolate cyclohydrolase: fchA_1 (PMF13cell1_03210), fchA_2 (PMF13cell1_04276).
5) 5,10-Methenyltetrahydrofolate => 5,10-Methylenetetrahydrofolate. 5,10-Methylenetetrahydrofolate + NADP+ <=> 5,10-Methenyltetrahydrofolate + NADPH (R01220, EC 1.5.1.5). Catalysed by methylenetetrahydrofolate dehydrogenase (NADP+) / methenyltetrahydrofolate cyclohydrolase: folD.
6) 5,10-Methylenetetrahydrofolate => 5-Methyltetrahydrofolate. 5-Methyltetrahydrofolate + NAD+ <=> 5,10-Methylenetetrahydrofolate + NADH + H+ (R07168, EC 1.5.1.54). Catalysed by methylenetetrahydrofolate reductase (NADH): metF (PMF13cell1_04287).
7) CO + 5-Methyltetrahydrofolate => Tetrahydrofolate + Acetyl-CoA. 5-Methyltetrahydrofolate + Co(I) corrinoid protein + H+ <=> Methyl-Co(III) corrinoid protein + Tetrahydrofolate (R02289, EC 2.1.1.258). Catalysed by 5-methyltetrahydrofolate corrinoid/iron sulfur protein methyltransferase: acsE_2 (PMF13cell1_01636), acsE_3 (PMF13cell1_03817). Then: Acetyl-CoA + Co(I) corrinoid protein + H+ <=> CO + Methyl-Co(III) corrinoid protein + CoA (R08433, EC 2.3.1.169). Catalysed by acetyl-CoA synthase: PMF13cell1_04283. Alternatively: Tetrahydrofolate + Acetyl-CoA <=> 5-Methyltetrahydrofolate + CoA + CO (R10243, EC 2.1.1.258, 2.3.1.169). Catalysed by acetyl-CoA decarbonylase/synthase, CODH/ACS complex subunit delta: acsD (PMF13cell1_04282); acetyl-CoA decarbonylase/synthase, CODH/ACS complex subunit gamma: acsC (PMF13cell1_04281); acetyl-CoA synthase: PMF13cell1_04283; 5-methyltetrahydrofolate corrinoid/iron sulfur protein methyltransferase: acsE_2, acsE_3.

Methanogenesis, methylamine/dimethylamine/trimethylamine => methane (module M00563, partly present)
1) Methylamine => 2-(Methylthio)ethanesulfonate. Reaction R09998. No gene is listed for this step.
2) New starting compound: Dimethylamine => 2-(Methylthio)ethanesulfonate. Dimethylamine + Coenzyme M <=> 2-(Methylthio)ethanesulfonate + Methylamine (R09999, EC 2.1.1.247, 2.1.1.249). Catalysed by dimethylamine corrinoid protein: metH_5 (PMF13cell1_03818).
3) New starting compound: Trimethylamine => 2-(Methylthio)ethanesulfonate. Trimethylamine + Coenzyme M <=> 2-(Methylthio)ethanesulfonate + Dimethylamine (R09124, EC 2.1.1.250). Catalysed by trimethylamine---corrinoid protein Co-methyltransferase: PMF13cell1_03187, PMF13cell1_03196, PMF13cell1_03820, PMF13cell1_05237.
4) 2-(Methylthio)ethanesulfonate + Coenzyme B => Methane + Coenzyme M 7-mercaptoheptanoylthreonine-phosphate heterodisulfide. Reaction R04541. No gene is listed for this step.
5) Coenzyme M 7-mercaptoheptanoylthreonine-phosphate heterodisulfide => Coenzyme B. Coenzyme B + Coenzyme M + 2 Oxidized ferredoxin <=> Coenzyme M 7-mercaptoheptanoylthreonine-phosphate heterodisulfide + 2 Reduced ferredoxin + 2 H+ (R11931, EC 1.8.7.3). Catalysed by heterodisulfide reductase subunit A2: ndhI_2 (PMF13cell1_01672); heterodisulfide reductase subunit B2: lutA (PMF13cell1_01670); heterodisulfide reductase subunit C2: rsxC_1 (PMF13cell1_01671). Alternatively: Coenzyme B + Coenzyme M + 2 Coenzyme F420 + 2 Reduced ferredoxin + 2 H+ <=> Coenzyme M 7-mercaptoheptanoylthreonine-phosphate heterodisulfide + 2 Reduced coenzyme F420 + 2 Oxidized ferredoxin (R11928, EC 1.8.98.4). Catalysed by heterodisulfide reductase subunit A2: ndhI_2; heterodisulfide reductase subunit B2: lutA; heterodisulfide reductase subunit C2: rsxC_1. Alternatively: Coenzyme B + Coenzyme M + 2 Reduced ferredoxin + 2 H+ <=> Coenzyme M 7-mercaptoheptanoylthreonine-phosphate heterodisulfide + 2 Oxidized ferredoxin + 2 Hydrogen (R11943, EC 1.8.98.5). Catalysed by heterodisulfide reductase subunit A2: ndhI_2; heterodisulfide reductase subunit B2: lutA; heterodisulfide reductase subunit C2: rsxC_1; F420-non-reducing hydrogenase iron-sulfur subunit: PMF13cell1_01673. Alternatively: Coenzyme B + Coenzyme M + 2 Reduced ferredoxin + 2 CO2 + 2 H+ <=> Coenzyme M 7-mercaptoheptanoylthreonine-phosphate heterodisulfide + 2 Oxidized ferredoxin + 2 Formate (R11944, EC 1.8.98.6). Catalysed by heterodisulfide reductase subunit A2: ndhI_2; heterodisulfide reductase subunit B2: lutA; heterodisulfide reductase subunit C2: rsxC_1; F420-non-reducing hydrogenase iron-sulfur subunit: PMF13cell1_01673.

Semi-phosphorylative Entner-Doudoroff pathway, gluconate => glycerate-3P (module M00308, partly present)
1) D-Gluconic acid => 2-Dehydro-3-deoxy-D-gluconate. Reaction R01538. No gene is listed for this step.
2) 2-Dehydro-3-deoxy-D-gluconate => 2-Dehydro-3-deoxy-6-phospho-D-gluconate. ATP + 2-Dehydro-3-deoxy-D-gluconate <=> ADP + 2-Dehydro-3-deoxy-6-phospho-D-gluconate (R01541, EC 2.7.1.45). Catalysed by 2-dehydro-3-deoxygluconokinase: kdgK_2 (PMF13cell1_04907), kdgK_3 (PMF13cell1_04908).
3) 2-Dehydro-3-deoxy-6-phospho-D-gluconate <=> D-Glyceraldehyde 3-phosphate + Pyruvate (R05605, EC 4.1.2.14). Catalysed by 2-dehydro-3-deoxyphosphogluconate aldolase / (4S)-4-hydroxy-2-oxoglutarate aldolase: eda (PMF13cell1_04909).
4) D-Glyceraldehyde 3-phosphate <=> 3-Phospho-D-glyceroyl phosphate. Reaction R01061 (gap), as in step 6 of module M00001.
5) 3-Phospho-D-glyceroyl phosphate <=> 3-Phospho-D-glycerate. Reaction R01512 (pgk), as in step 7 of module M00001.

Citrate cycle, first carbon oxidation, oxaloacetate => 2-oxoglutarate (module M00010, partly present)
1) Oxaloacetate + Acetyl-CoA <=> Citrate. Citrate + CoA <=> Acetyl-CoA + H2O + Oxaloacetate (R00351, EC 2.3.3.3, 2.3.3.5). Catalysed by 2-methylcitrate synthase: gltA_2 (PMF13cell1_04869); citrate (Re)-synthase: leuA_2 (PMF13cell1_03741).
2) Citrate => Isocitrate. Reaction R01325 then R01900 or R01324. No gene is listed for this step.
3) Isocitrate => 2-Oxoglutarate. Isocitrate + NADP+ <=> Oxalosuccinate + NADPH + H+ (R01899, EC 1.1.1.42). Catalysed by isocitrate dehydrogenase: icd (PMF13cell1_03743). Then: Oxalosuccinate <=> 2-Oxoglutarate + CO2 (R00268, EC 1.1.1.42). Catalysed by isocitrate dehydrogenase: icd. Alternatively: Isocitrate + NADP+ <=> 2-Oxoglutarate + CO2 + NADPH + H+ (R00267, EC 1.1.1.42). Catalysed by isocitrate dehydrogenase: icd.

Further reactions
  Acetyl-CoA => Malonyl-CoA. ATP + Acetyl-CoA + HCO3- <=> ADP + Orthophosphate + Malonyl-CoA (R00742, EC 6.4.1.2). Catalysed by acetyl-CoA carboxylase, biotin carboxylase subunit: accC (PMF13cell1_04752); acetyl-CoA carboxylase biotin carboxyl carrier protein: accB (PMF13cell1_04754).
  Fumarate <=> (S)-Malate. (S)-Malate <=> Fumarate + H2O (R01082, EC 4.2.1.2). Catalysed by fumarate hydratase subunit alpha: ttdA_1 (PMF13cell1_01679), ttdA_2 (PMF13cell1_03219), ttdA_3 (PMF13cell1_05123); fumarate hydratase subunit beta: ttdB (PMF13cell1_05124).
  4-Hydroxybutyryl-CoA <=> Crotonoyl-CoA. 4-Hydroxybutyryl-CoA <=> Crotonoyl-CoA + H2O (R10782, EC 4.2.1.120). Catalysed by 4-hydroxybutyryl-CoA dehydratase / vinylacetyl-CoA-Delta-isomerase: abfD (PMF13cell1_01502).
  Crotonoyl-CoA <=> (S)-3-Hydroxybutanoyl-CoA. (S)-3-Hydroxybutanoyl-CoA <=> Crotonoyl-CoA + H2O (R03026, EC 4.2.1.150). Catalysed by short-chain-enoyl-CoA hydratase: crt (PMF13cell1_01500).
  Acetoacetyl-CoA <=> Acetyl-CoA. 2 Acetyl-CoA <=> CoA + Acetoacetyl-CoA (R00238, EC 2.3.1.9). Catalysed by acetyl-CoA C-acetyltransferase: thlA (PMF13cell1_01501).
  Acetyl-CoA <=> Pyruvate. 2 Reduced ferredoxin + Acetyl-CoA + CO2 + 2 H+ <=> 2 Oxidized ferredoxin + Pyruvate + CoA (R01196, EC 1.2.7.1, 1.2.7.11). Catalysed by pyruvate ferredoxin oxidoreductase alpha subunit: porA (PMF13cell1_02032); pyruvate ferredoxin oxidoreductase gamma subunit: porC_1 (PMF13cell1_02031); 2-oxoglutarate/2-oxoacid ferredoxin oxidoreductase subunit alpha: padG_1 (PMF13cell1_01525), korA_1 (PMF13cell1_02649); 2-oxoglutarate/2-oxoacid ferredoxin oxidoreductase subunit beta: korB_2 (PMF13cell1_02351), korB_3 (PMF13cell1_02650), korB_4 (PMF13cell1_05231); pyruvate-ferredoxin/flavodoxin oxidoreductase: por_1 (PMF13cell1_01505), por_2 (PMF13cell1_04836).
  D-Erythrose 4-phosphate + Glycerone phosphate => Sedoheptulose 1,7-bisphosphate. Sedoheptulose 1,7-bisphosphate <=> Glycerone phosphate + D-Erythrose 4-phosphate (R01829, EC 4.1.2.13). Catalysed by fructose-bisphosphate aldolase, class I: fda.
  Acetyl-CoA <=> Pyruvate. Pyruvate + CoA + Oxidized flavodoxin <=> Acetyl-CoA + CO2 + Reduced flavodoxin (R10866, EC 1.2.8.1). Catalysed by pyruvate-ferredoxin/flavodoxin oxidoreductase: por_1, por_2.
  Pyruvate => Phosphoenolpyruvate. ATP + Pyruvate + Orthophosphate <=> AMP + Phosphoenolpyruvate + Diphosphate (R00206, EC 2.7.9.1). Catalysed by pyruvate, orthophosphate dikinase: ppdK (PMF13cell1_04808).
  Pyruvate => Oxaloacetate. ATP + Pyruvate + HCO3- <=> ADP + Orthophosphate + Oxaloacetate (R00344, EC 6.4.1.1). Catalysed by pyruvate carboxylase: cfiB (PMF13cell1_04848).
  Succinyl-CoA <=> 2-Oxoglutarate. 2 Reduced ferredoxin + Succinyl-CoA + CO2 + 2 H+ <=> 2 Oxidized ferredoxin + 2-Oxoglutarate + CoA (R01197, EC 1.2.7.11, 1.2.7.3). Catalysed by 2-oxoglutarate/2-oxoacid ferredoxin oxidoreductase subunit alpha: padG_1, korA_1; 2-oxoglutarate/2-oxoacid ferredoxin oxidoreductase subunit beta: korB_2, korB_3, korB_4.
  Hydrogen peroxide => Oxygen. 2 Hydrogen peroxide <=> Oxygen + 2 H2O (R00009, EC 1.11.1.6). Catalysed by catalase: katA (PMF13cell1_04849).
  Glycine => L-Serine. 5,10-Methylenetetrahydrofolate + Glycine + H2O <=> Tetrahydrofolate + L-Serine (R00945, EC 2.1.2.1). Catalysed by glycine hydroxymethyltransferase: glyA (PMF13cell1_01759).
  Hydroxypyruvate => D-Glycerate. D-Glycerate + NAD+ <=> Hydroxypyruvate + NADH + H+ (R01388, EC 1.1.1.29). Catalysed by glycerate dehydrogenase: hprA_1 (PMF13cell1_00593), hprA_4 (PMF13cell1_02750), hprA_5 (PMF13cell1_02926).
  (S)-Malate <=> Pyruvate. (S)-Malate + NAD+ <=> Pyruvate + CO2 + NADH + H+ (R00214, EC 1.1.1.38). Catalysed by malate dehydrogenase (oxaloacetate-decarboxylating): PMF13cell1_01145, PMF13cell1_01951.
  Acetyl-CoA => 5-Methyl-5,6,7,8-tetrahydromethanopterin. Acetyl-CoA + 5,6,7,8-Tetrahydromethanopterin <=> CoA + 5-Methyl-5,6,7,8-tetrahydromethanopterin + CO (R09096). Catalysed by acetyl-CoA decarbonylase/synthase, CODH/ACS complex subunit delta: acsD; acetyl-CoA decarbonylase/synthase, CODH/ACS complex subunit gamma: acsC.
  Propanoyl-CoA => Propenoyl-CoA. Electron-transferring flavoprotein + Propanoyl-CoA <=> Reduced electron-transferring flavoprotein + Propenoyl-CoA (R04432, EC 1.3.8.1). Catalysed by butyryl-CoA dehydrogenase: bcd (PMF13cell1_01498).
  3-Oxopropanoate => Acetyl-CoA. 3-Oxopropanoate + CoA + NAD+ <=> Acetyl-CoA + CO2 + NADH + H+ (R00705, EC 1.2.1.18, 1.2.1.27). Catalysed by malonate-semialdehyde dehydrogenase (acetylating) / methylmalonate-semialdehyde dehydrogenase: iolA (PMF13cell1_02823).
  3-Oxopropanoate => Acetyl-CoA. 3-Oxopropanoate + CoA + NADP+ <=> Acetyl-CoA + CO2 + NADPH + H+ (R00706, EC 1.2.1.18). Catalysed by malonate-semialdehyde dehydrogenase (acetylating) / methylmalonate-semialdehyde dehydrogenase: iolA.
  Oxaloacetate => Phosphoenolpyruvate. ATP + Oxaloacetate <=> ADP + Phosphoenolpyruvate + CO2 (R00341, EC 4.1.1.49). Catalysed by phosphoenolpyruvate carboxykinase (ATP): pckA (PMF13cell1_03626).
  3-Phosphonooxypyruvate => O-Phospho-L-serine. O-Phospho-L-serine + 2-Oxoglutarate <=> 3-Phosphonooxypyruvate + L-Glutamate (R04173, EC 2.6.1.52). Catalysed by phosphoserine aminotransferase: serC (PMF13cell1_04617).
  CO => Acetyl-CoA. Acetyl-CoA + Tetrahydrosarcinapterin <=> CoA + 5-Methyl-H4SPT + CO (R10219). Catalysed by acetyl-CoA decarbonylase/synthase, CODH/ACS complex subunit delta: acsD; acetyl-CoA decarbonylase/synthase, CODH/ACS complex subunit gamma: acsC.
  D-Ribose 5-phosphate <=> 5-Phospho-alpha-D-ribose 1-diphosphate. ATP + D-Ribose 5-phosphate <=> AMP + 5-Phospho-alpha-D-ribose 1-diphosphate (R01049, EC 2.7.6.1). Catalysed by ribose-phosphate pyrophosphokinase: prs_1 (PMF13cell1_00052), prs_2 (PMF13cell1_04300).
  2-Oxoglutarate <=> L-Glutamate. L-Glutamate + NADP+ + H2O <=> 2-Oxoglutarate + Ammonia + NADPH + H+ (R00248, EC 1.4.1.3). Catalysed by glutamate dehydrogenase (NAD(P)+): gdhA (PMF13cell1_02348), rocG (PMF13cell1_02646).
  L-Glutamate => L-threo-3-Methylaspartate. L-threo-3-Methylaspartate <=> L-Glutamate (R00262, EC 5.4.99.1). Catalysed by methylaspartate mutase sigma subunit: glmS_2 (PMF13cell1_03214); methylaspartate mutase epsilon subunit: glmE (PMF13cell1_03216).
  L-threo-3-Methylaspartate => Mesaconate. L-threo-3-Methylaspartate <=> Mesaconate + Ammonia (R03696, EC 4.3.1.2). Catalysed by methylaspartate ammonia-lyase: PMF13cell1_03217.
  D-Glyceraldehyde => D-Glycerate. D-Glyceraldehyde + H2O + Oxidized ferredoxin <=> D-Glycerate + H+ + Reduced ferredoxin (R08571, EC 1.2.7.5). Catalysed by aldehyde:ferredoxin oxidoreductase: ydhV_2 (PMF13cell1_03506).
  Crotonoyl-CoA => Butanoyl-CoA. Butanoyl-CoA + NAD+ <=> Crotonoyl-CoA + NADH + H+ (R01171, EC 1.3.1.44). Catalysed by enoyl-[acyl-carrier protein] reductase / trans-2-enoyl-CoA reductase (NAD+): fabV (PMF13cell1_03010).
  Butanoyl-CoA => Crotonoyl-CoA. Butanoyl-CoA + FAD <=> FADH2 + Crotonoyl-CoA (R01175, EC 1.3.8.1). Catalysed by butyryl-CoA dehydrogenase: bcd.
  (S)-3-Hydroxybutanoyl-CoA <=> Acetoacetyl-CoA. (S)-3-Hydroxybutanoyl-CoA + NADP+ <=> Acetoacetyl-CoA + NADPH + H+ (R01976, EC 1.1.1.157). Catalysed by 3-hydroxybutyryl-CoA dehydrogenase: hbd (PMF13cell1_01499).
  alpha-D-Glucose 6-phosphate <=> beta-D-Fructose 6-phosphate (R02740, EC 5.3.1.9). Catalysed by glucose-6-phosphate isomerase: pgi_1, pgi_2.
  L-Serine => Ammonia + Pyruvate. L-Serine <=> Pyruvate + Ammonia (R00220, EC 4.3.1.17, 4.3.1.19). Catalysed by L-serine dehydratase: sdhA_2 (PMF13cell1_04626), sdhB (PMF13cell1_04627); threonine dehydratase: tdcB (PMF13cell1_04360).
  Ammonia => Carbamoyl phosphate. ATP + Ammonia + HCO3- <=> ADP + Carbamoyl phosphate + H2O (R00150, EC 2.7.2.2). Catalysed by carbamate kinase: arcC1_1 (PMF13cell1_02751), arcC1_2 (PMF13cell1_04944).
  Formamide => Formate + Ammonia. Formamide + H2O <=> Formate + Ammonia (R00524, EC 3.5.1.49). Catalysed by formamidase: amiF (PMF13cell1_01091).

Modules complete in this genome
  Cysteine biosynthesis, serine => cysteine (M00021)
  Glycolysis, core module involving three-carbon compounds (M00002)
  Pentose phosphate pathway (Pentose phosphate cycle) (M00004)
  PRPP biosynthesis, ribose-5P => PRPP (M00005)
  Pentose phosphate pathway, oxidative phase, glucose-6P => ribulose-5P (M00006)
  Glycolysis (Embden-Meyerhof pathway), glucose => pyruvate (M00001)
  Pentose phosphate pathway, non-oxidative phase, fructose-6P => ribose-5P (M00007)
  Phosphate acetyltransferase-acetate kinase pathway, acetyl-CoA => acetate (M00579)
  Pyruvate oxidation, pyruvate => acetyl-CoA (M00307)
